ecYeastGEM_Std (SysBioChalmers/workshops): Glycerophospholipid metabolism (part 9 of 10)
Organism: Saccharomyces cerevisiae S288C
1019 reactions and 41 genes.

reaction | equation | compartment | EC | gene rule | PMID
MLCL (1-18:0, 2-16:1, 4-16:1):PC (1-16:0, 2-18:1) acyltransferase, mitochondrial membrane (reversible) (No1) | cardiolipin (1-18:0, 2-16:1, 3-18:1, 4-16:1) [mitochondrial membrane] + 1-acylglycerophosphocholine (16:0) [mitochondrial membrane] + 8.2305e-06 prot_Q06510 [cytoplasm] -> monolysocardiolipin (1-18:0, 2-16:1, 4-16:1) [mitochondrial membrane] + phosphatidylcholine (1-16:0, 2-18:1) [mitochondrial membrane] | several | - | TAZ1 | -
MLCL (1-18:0, 2-16:1, 4-16:1):PC (1-16:0, 2-16:1) acyltransferase, mitochondrial membrane (No1) | monolysocardiolipin (1-18:0, 2-16:1, 4-16:1) [mitochondrial membrane] + phosphatidylcholine (1-16:0, 2-16:1) [mitochondrial membrane] + 8.2305e-06 prot_Q06510 [cytoplasm] -> cardiolipin (1-18:0, 2-16:1, 3-16:1, 4-16:1) [mitochondrial membrane] + 1-acylglycerophosphocholine (16:0) [mitochondrial membrane] | several | - | TAZ1 | -
CL (1-18:0, 2-16:1, 3-16:1, 4-16:1) phospholipase (1-position), mitochondrial membrane (No1) | H2O [mitochondrial membrane] + cardiolipin (1-18:0, 2-16:1, 3-16:1, 4-16:1) [mitochondrial membrane] + 1.7253e-06 prot_P53264 [cytoplasm] -> H+ [mitochondrial membrane] + monolysocardiolipin (2-16:1, 3-16:1, 4-16:1) [mitochondrial membrane] + stearate [mitochondrial membrane] | several | - | CLD1 | -
MLCL (1-18:0, 2-16:1, 4-16:1):PC (1-16:0, 2-16:1) acyltransferase, mitochondrial membrane (reversible) (No1) | cardiolipin (1-18:0, 2-16:1, 3-16:1, 4-16:1) [mitochondrial membrane] + 1-acylglycerophosphocholine (16:0) [mitochondrial membrane] + 8.2305e-06 prot_Q06510 [cytoplasm] -> monolysocardiolipin (1-18:0, 2-16:1, 4-16:1) [mitochondrial membrane] + phosphatidylcholine (1-16:0, 2-16:1) [mitochondrial membrane] | several | - | TAZ1 | -
MLCL (1-18:0, 2-16:1, 4-16:1):PC (1-16:1, 2-16:1) acyltransferase, mitochondrial membrane (No1) | monolysocardiolipin (1-18:0, 2-16:1, 4-16:1) [mitochondrial membrane] + phosphatidylcholine (1-16:1, 2-16:1) [mitochondrial membrane] + 8.2305e-06 prot_Q06510 [cytoplasm] -> cardiolipin (1-18:0, 2-16:1, 3-16:1, 4-16:1) [mitochondrial membrane] + 1-acylglycerophosphocholine (16:1) [mitochondrial membrane] | several | - | TAZ1 | -
MLCL (1-18:0, 2-16:1, 4-16:1):PC (1-16:1, 2-16:1) acyltransferase, mitochondrial membrane (reversible) (No1) | cardiolipin (1-18:0, 2-16:1, 3-16:1, 4-16:1) [mitochondrial membrane] + 1-acylglycerophosphocholine (16:1) [mitochondrial membrane] + 8.2305e-06 prot_Q06510 [cytoplasm] -> monolysocardiolipin (1-18:0, 2-16:1, 4-16:1) [mitochondrial membrane] + phosphatidylcholine (1-16:1, 2-16:1) [mitochondrial membrane] | several | - | TAZ1 | -
MLCL (1-18:0, 2-16:1, 4-16:1):PC (1-18:0, 2-16:1) acyltransferase, mitochondrial membrane (No1) | monolysocardiolipin (1-18:0, 2-16:1, 4-16:1) [mitochondrial membrane] + phosphatidylcholine (1-18:0, 2-16:1) [mitochondrial membrane] + 8.2305e-06 prot_Q06510 [cytoplasm] -> cardiolipin (1-18:0, 2-16:1, 3-16:1, 4-16:1) [mitochondrial membrane] + 1-acylglycerophosphocholine (18:0) [mitochondrial membrane] | several | - | TAZ1 | -
MLCL (1-18:0, 2-16:1, 4-16:1):PC (1-18:0, 2-16:1) acyltransferase, mitochondrial membrane (reversible) (No1) | cardiolipin (1-18:0, 2-16:1, 3-16:1, 4-16:1) [mitochondrial membrane] + 1-acylglycerophosphocholine (18:0) [mitochondrial membrane] + 8.2305e-06 prot_Q06510 [cytoplasm] -> monolysocardiolipin (1-18:0, 2-16:1, 4-16:1) [mitochondrial membrane] + phosphatidylcholine (1-18:0, 2-16:1) [mitochondrial membrane] | several | - | TAZ1 | -
MLCL (1-18:0, 2-16:1, 4-16:1):PC (1-18:1, 2-16:1) acyltransferase, mitochondrial membrane (No1) | monolysocardiolipin (1-18:0, 2-16:1, 4-16:1) [mitochondrial membrane] + phosphatidylcholine (1-18:1, 2-16:1) [mitochondrial membrane] + 8.2305e-06 prot_Q06510 [cytoplasm] -> cardiolipin (1-18:0, 2-16:1, 3-16:1, 4-16:1) [mitochondrial membrane] + 1-acylglycerophosphocholine (18:1) [mitochondrial membrane] | several | - | TAZ1 | -
MLCL (1-18:0, 2-16:1, 4-16:1):PC (1-18:1, 2-16:1) acyltransferase, mitochondrial membrane (reversible) (No1) | cardiolipin (1-18:0, 2-16:1, 3-16:1, 4-16:1) [mitochondrial membrane] + 1-acylglycerophosphocholine (18:1) [mitochondrial membrane] + 8.2305e-06 prot_Q06510 [cytoplasm] -> monolysocardiolipin (1-18:0, 2-16:1, 4-16:1) [mitochondrial membrane] + phosphatidylcholine (1-18:1, 2-16:1) [mitochondrial membrane] | several | - | TAZ1 | -
MLCL (1-18:0, 2-16:1, 4-16:1):PC (1-16:0, 2-18:1) acyltransferase, mitochondrial membrane (No1) | monolysocardiolipin (1-18:0, 2-16:1, 4-16:1) [mitochondrial membrane] + phosphatidylcholine (1-16:0, 2-18:1) [mitochondrial membrane] + 8.2305e-06 prot_Q06510 [cytoplasm] -> cardiolipin (1-18:0, 2-16:1, 3-18:1, 4-16:1) [mitochondrial membrane] + 1-acylglycerophosphocholine (16:0) [mitochondrial membrane] | several | - | TAZ1 | -
MLCL (1-18:0, 2-16:1, 4-16:1):PC (1-16:1, 2-18:1) acyltransferase, mitochondrial membrane (reversible) (No1) | cardiolipin (1-18:0, 2-16:1, 3-18:1, 4-16:1) [mitochondrial membrane] + 1-acylglycerophosphocholine (16:1) [mitochondrial membrane] + 8.2305e-06 prot_Q06510 [cytoplasm] -> monolysocardiolipin (1-18:0, 2-16:1, 4-16:1) [mitochondrial membrane] + phosphatidylcholine (1-16:1, 2-18:1) [mitochondrial membrane] | several | - | TAZ1 | -
MLCL (1-18:0, 2-16:1, 4-16:1):PC (1-16:1, 2-18:1) acyltransferase, mitochondrial membrane (No1) | monolysocardiolipin (1-18:0, 2-16:1, 4-16:1) [mitochondrial membrane] + phosphatidylcholine (1-16:1, 2-18:1) [mitochondrial membrane] + 8.2305e-06 prot_Q06510 [cytoplasm] -> cardiolipin (1-18:0, 2-16:1, 3-18:1, 4-16:1) [mitochondrial membrane] + 1-acylglycerophosphocholine (16:1) [mitochondrial membrane] | several | - | TAZ1 | -
MLCL (1-18:0, 2-16:1, 4-16:1):PC (1-18:0, 2-18:1) acyltransferase, mitochondrial membrane (reversible) (No1) | cardiolipin (1-18:0, 2-16:1, 3-18:1, 4-16:1) [mitochondrial membrane] + 1-acylglycerophosphocholine (18:0) [mitochondrial membrane] + 8.2305e-06 prot_Q06510 [cytoplasm] -> monolysocardiolipin (1-18:0, 2-16:1, 4-16:1) [mitochondrial membrane] + phosphatidylcholine (1-18:0, 2-18:1) [mitochondrial membrane] | several | - | TAZ1 | -
MLCL (1-18:0, 2-16:1, 4-16:1):PC (1-18:1, 2-18:1) acyltransferase, mitochondrial membrane (No1) | monolysocardiolipin (1-18:0, 2-16:1, 4-16:1) [mitochondrial membrane] + phosphatidylcholine (1-18:1, 2-18:1) [mitochondrial membrane] + 8.2305e-06 prot_Q06510 [cytoplasm] -> cardiolipin (1-18:0, 2-16:1, 3-18:1, 4-16:1) [mitochondrial membrane] + 1-acylglycerophosphocholine (18:1) [mitochondrial membrane] | several | - | TAZ1 | -
MLCL (1-18:0, 2-16:1, 4-16:1):PC (1-18:1, 2-18:1) acyltransferase, mitochondrial membrane (reversible) (No1) | cardiolipin (1-18:0, 2-16:1, 3-18:1, 4-16:1) [mitochondrial membrane] + 1-acylglycerophosphocholine (18:1) [mitochondrial membrane] + 8.2305e-06 prot_Q06510 [cytoplasm] -> monolysocardiolipin (1-18:0, 2-16:1, 4-16:1) [mitochondrial membrane] + phosphatidylcholine (1-18:1, 2-18:1) [mitochondrial membrane] | several | - | TAZ1 | -
MLCL (1-16:1, 2-16:1, 4-18:1):PC (1-18:1, 2-18:1) acyltransferase, mitochondrial membrane (No1) | monolysocardiolipin (1-16:1, 2-16:1, 4-18:1) [mitochondrial membrane] + phosphatidylcholine (1-18:1, 2-18:1) [mitochondrial membrane] + 8.2305e-06 prot_Q06510 [cytoplasm] -> 1-acylglycerophosphocholine (18:1) [mitochondrial membrane] + cardiolipin (1-16:1, 2-16:1, 3-18:1, 4-18:1) [mitochondrial membrane] | several | - | TAZ1 | -
MLCL (1-16:1, 2-16:1, 4-18:1):PC (1-18:1, 2-18:1) acyltransferase, mitochondrial membrane (reversible) (No1) | 1-acylglycerophosphocholine (18:1) [mitochondrial membrane] + cardiolipin (1-16:1, 2-16:1, 3-18:1, 4-18:1) [mitochondrial membrane] + 8.2305e-06 prot_Q06510 [cytoplasm] -> monolysocardiolipin (1-16:1, 2-16:1, 4-18:1) [mitochondrial membrane] + phosphatidylcholine (1-18:1, 2-18:1) [mitochondrial membrane] | several | - | TAZ1 | -
MLCL (1-16:1, 2-16:1, 4-18:1):PC (1-16:1, 2-18:1) acyltransferase, mitochondrial membrane (No1) | monolysocardiolipin (1-16:1, 2-16:1, 4-18:1) [mitochondrial membrane] + phosphatidylcholine (1-16:1, 2-18:1) [mitochondrial membrane] + 8.2305e-06 prot_Q06510 [cytoplasm] -> 1-acylglycerophosphocholine (16:1) [mitochondrial membrane] + cardiolipin (1-16:1, 2-16:1, 3-18:1, 4-18:1) [mitochondrial membrane] | several | - | TAZ1 | -
MLCL (1-16:0, 2-16:1, 4-18:1):PC (1-16:1, 2-18:1) acyltransferase, mitochondrial membrane (reversible) (No1) | 1-acylglycerophosphocholine (16:1) [mitochondrial membrane] + cardiolipin (1-16:0, 2-16:1, 3-18:1, 4-18:1) [mitochondrial membrane] + 8.2305e-06 prot_Q06510 [cytoplasm] -> monolysocardiolipin (1-16:0, 2-16:1, 4-18:1) [mitochondrial membrane] + phosphatidylcholine (1-16:1, 2-18:1) [mitochondrial membrane] | several | - | TAZ1 | -
MLCL (1-18:0, 2-16:1, 4-18:1):PC (1-16:1, 2-18:1) acyltransferase, mitochondrial membrane (No1) | monolysocardiolipin (1-18:0, 2-16:1, 4-18:1) [mitochondrial membrane] + phosphatidylcholine (1-16:1, 2-18:1) [mitochondrial membrane] + 8.2305e-06 prot_Q06510 [cytoplasm] -> 1-acylglycerophosphocholine (16:1) [mitochondrial membrane] + cardiolipin (1-18:0, 2-16:1, 3-18:1, 4-18:1) [mitochondrial membrane] | several | - | TAZ1 | -
MLCL (1-16:1, 2-16:1, 4-18:1):PC (1-16:1, 2-18:1) acyltransferase, mitochondrial membrane (reversible) (No1) | 1-acylglycerophosphocholine (16:1) [mitochondrial membrane] + cardiolipin (1-16:1, 2-16:1, 3-18:1, 4-18:1) [mitochondrial membrane] + 8.2305e-06 prot_Q06510 [cytoplasm] -> monolysocardiolipin (1-16:1, 2-16:1, 4-18:1) [mitochondrial membrane] + phosphatidylcholine (1-16:1, 2-18:1) [mitochondrial membrane] | several | - | TAZ1 | -
MLCL (1-18:1, 2-16:1, 4-18:1):PC (1-16:1, 2-18:1) acyltransferase, mitochondrial membrane (No1) | monolysocardiolipin (1-18:1, 2-16:1, 4-18:1) [mitochondrial membrane] + phosphatidylcholine (1-16:1, 2-18:1) [mitochondrial membrane] + 8.2305e-06 prot_Q06510 [cytoplasm] -> 1-acylglycerophosphocholine (16:1) [mitochondrial membrane] + cardiolipin (1-18:1, 2-16:1, 3-18:1, 4-18:1) [mitochondrial membrane] | several | - | TAZ1 | -
MLCL (1-18:0, 2-16:1, 4-18:1):PC (1-16:1, 2-16:1) acyltransferase, mitochondrial membrane (reversible) (No1) | cardiolipin (1-18:0, 2-16:1, 3-16:1, 4-18:1) [mitochondrial membrane] + 1-acylglycerophosphocholine (16:1) [mitochondrial membrane] + 8.2305e-06 prot_Q06510 [cytoplasm] -> monolysocardiolipin (1-18:0, 2-16:1, 4-18:1) [mitochondrial membrane] + phosphatidylcholine (1-16:1, 2-16:1) [mitochondrial membrane] | several | - | TAZ1 | -
MLCL (1-18:0, 2-16:1, 4-18:1):PC (1-16:0, 2-16:1) acyltransferase, mitochondrial membrane (No1) | monolysocardiolipin (1-18:0, 2-16:1, 4-18:1) [mitochondrial membrane] + phosphatidylcholine (1-16:0, 2-16:1) [mitochondrial membrane] + 8.2305e-06 prot_Q06510 [cytoplasm] -> cardiolipin (1-18:0, 2-16:1, 3-16:1, 4-18:1) [mitochondrial membrane] + 1-acylglycerophosphocholine (16:0) [mitochondrial membrane] | several | - | TAZ1 | -
CL (1-18:0, 2-16:1, 3-16:1, 4-18:1) phospholipase (1-position), mitochondrial membrane (No1) | H2O [mitochondrial membrane] + cardiolipin (1-18:0, 2-16:1, 3-16:1, 4-18:1) [mitochondrial membrane] + 1.7253e-06 prot_P53264 [cytoplasm] -> H+ [mitochondrial membrane] + monolysocardiolipin (2-16:1, 3-16:1, 4-18:1) [mitochondrial membrane] + stearate [mitochondrial membrane] | several | - | CLD1 | -
MLCL (1-18:0, 2-16:1, 4-18:1):PC (1-16:0, 2-16:1) acyltransferase, mitochondrial membrane (reversible) (No1) | cardiolipin (1-18:0, 2-16:1, 3-16:1, 4-18:1) [mitochondrial membrane] + 1-acylglycerophosphocholine (16:0) [mitochondrial membrane] + 8.2305e-06 prot_Q06510 [cytoplasm] -> monolysocardiolipin (1-18:0, 2-16:1, 4-18:1) [mitochondrial membrane] + phosphatidylcholine (1-16:0, 2-16:1) [mitochondrial membrane] | several | - | TAZ1 | -
MLCL (1-18:0, 2-16:1, 4-18:1):PC (1-16:1, 2-16:1) acyltransferase, mitochondrial membrane (No1) | monolysocardiolipin (1-18:0, 2-16:1, 4-18:1) [mitochondrial membrane] + phosphatidylcholine (1-16:1, 2-16:1) [mitochondrial membrane] + 8.2305e-06 prot_Q06510 [cytoplasm] -> cardiolipin (1-18:0, 2-16:1, 3-16:1, 4-18:1) [mitochondrial membrane] + 1-acylglycerophosphocholine (16:1) [mitochondrial membrane] | several | - | TAZ1 | -
MLCL (1-18:0, 2-16:1, 4-18:1):PC (1-18:0, 2-16:1) acyltransferase, mitochondrial membrane (reversible) (No1) | cardiolipin (1-18:0, 2-16:1, 3-16:1, 4-18:1) [mitochondrial membrane] + 1-acylglycerophosphocholine (18:0) [mitochondrial membrane] + 8.2305e-06 prot_Q06510 [cytoplasm] -> monolysocardiolipin (1-18:0, 2-16:1, 4-18:1) [mitochondrial membrane] + phosphatidylcholine (1-18:0, 2-16:1) [mitochondrial membrane] | several | - | TAZ1 | -
MLCL (1-18:0, 2-16:1, 4-18:1):PC (1-18:0, 2-16:1) acyltransferase, mitochondrial membrane (No1) | monolysocardiolipin (1-18:0, 2-16:1, 4-18:1) [mitochondrial membrane] + phosphatidylcholine (1-18:0, 2-16:1) [mitochondrial membrane] + 8.2305e-06 prot_Q06510 [cytoplasm] -> cardiolipin (1-18:0, 2-16:1, 3-16:1, 4-18:1) [mitochondrial membrane] + 1-acylglycerophosphocholine (18:0) [mitochondrial membrane] | several | - | TAZ1 | -
MLCL (1-18:0, 2-16:1, 4-18:1):PC (1-18:1, 2-16:1) acyltransferase, mitochondrial membrane (reversible) (No1) | cardiolipin (1-18:0, 2-16:1, 3-16:1, 4-18:1) [mitochondrial membrane] + 1-acylglycerophosphocholine (18:1) [mitochondrial membrane] + 8.2305e-06 prot_Q06510 [cytoplasm] -> monolysocardiolipin (1-18:0, 2-16:1, 4-18:1) [mitochondrial membrane] + phosphatidylcholine (1-18:1, 2-16:1) [mitochondrial membrane] | several | - | TAZ1 | -
MLCL (1-18:0, 2-16:1, 4-18:1):PC (1-18:1, 2-16:1) acyltransferase, mitochondrial membrane (No1) | monolysocardiolipin (1-18:0, 2-16:1, 4-18:1) [mitochondrial membrane] + phosphatidylcholine (1-18:1, 2-16:1) [mitochondrial membrane] + 8.2305e-06 prot_Q06510 [cytoplasm] -> cardiolipin (1-18:0, 2-16:1, 3-16:1, 4-18:1) [mitochondrial membrane] + 1-acylglycerophosphocholine (18:1) [mitochondrial membrane] | several | - | TAZ1 | -
MLCL (1-18:0, 2-16:1, 4-18:1):PC (1-18:1, 2-18:1) acyltransferase, mitochondrial membrane (reversible) (No1) | 1-acylglycerophosphocholine (18:1) [mitochondrial membrane] + cardiolipin (1-18:0, 2-16:1, 3-18:1, 4-18:1) [mitochondrial membrane] + 8.2305e-06 prot_Q06510 [cytoplasm] -> monolysocardiolipin (1-18:0, 2-16:1, 4-18:1) [mitochondrial membrane] + phosphatidylcholine (1-18:1, 2-18:1) [mitochondrial membrane] | several | - | TAZ1 | -
MLCL (1-18:0, 2-16:1, 4-18:1):PC (1-16:0, 2-18:1) acyltransferase, mitochondrial membrane (No1) | monolysocardiolipin (1-18:0, 2-16:1, 4-18:1) [mitochondrial membrane] + phosphatidylcholine (1-16:0, 2-18:1) [mitochondrial membrane] + 8.2305e-06 prot_Q06510 [cytoplasm] -> 1-acylglycerophosphocholine (16:0) [mitochondrial membrane] + cardiolipin (1-18:0, 2-16:1, 3-18:1, 4-18:1) [mitochondrial membrane] | several | - | TAZ1 | -
MLCL (1-16:1, 2-16:1, 4-18:1):PC (1-16:0, 2-18:1) acyltransferase, mitochondrial membrane (reversible) (No1) | 1-acylglycerophosphocholine (16:0) [mitochondrial membrane] + cardiolipin (1-16:1, 2-16:1, 3-18:1, 4-18:1) [mitochondrial membrane] + 8.2305e-06 prot_Q06510 [cytoplasm] -> monolysocardiolipin (1-16:1, 2-16:1, 4-18:1) [mitochondrial membrane] + phosphatidylcholine (1-16:0, 2-18:1) [mitochondrial membrane] | several | - | TAZ1 | -
MLCL (1-16:0, 2-18:1, 4-16:1):PC (1-16:0, 2-18:1) acyltransferase, mitochondrial membrane (No1) | monolysocardiolipin (1-16:0, 2-18:1, 4-16:1) [mitochondrial membrane] + phosphatidylcholine (1-16:0, 2-18:1) [mitochondrial membrane] + 8.2305e-06 prot_Q06510 [cytoplasm] -> cardiolipin (1-16:0, 2-18:1, 3-18:1, 4-16:1) [mitochondrial membrane] + 1-acylglycerophosphocholine (16:0) [mitochondrial membrane] | several | - | TAZ1 | -
CL (1-16:0, 2-18:1, 3-18:1, 4-16:1) phospholipase (1-position), mitochondrial membrane (No1) | H2O [mitochondrial membrane] + cardiolipin (1-16:0, 2-18:1, 3-18:1, 4-16:1) [mitochondrial membrane] + 1.7253e-06 prot_P53264 [cytoplasm] -> H+ [mitochondrial membrane] + palmitate [mitochondrial membrane] + monolysocardiolipin (2-18:1, 3-18:1, 4-16:1) [mitochondrial membrane] | several | - | CLD1 | -
MLCL (1-16:0, 2-18:1, 4-16:1):PC (1-16:0, 2-18:1) acyltransferase, mitochondrial membrane (reversible) (No1) | cardiolipin (1-16:0, 2-18:1, 3-18:1, 4-16:1) [mitochondrial membrane] + 1-acylglycerophosphocholine (16:0) [mitochondrial membrane] + 8.2305e-06 prot_Q06510 [cytoplasm] -> monolysocardiolipin (1-16:0, 2-18:1, 4-16:1) [mitochondrial membrane] + phosphatidylcholine (1-16:0, 2-18:1) [mitochondrial membrane] | several | - | TAZ1 | -
MLCL (1-16:0, 2-18:1, 4-16:1):PC (1-16:0, 2-16:1) acyltransferase, mitochondrial membrane (No1) | monolysocardiolipin (1-16:0, 2-18:1, 4-16:1) [mitochondrial membrane] + phosphatidylcholine (1-16:0, 2-16:1) [mitochondrial membrane] + 8.2305e-06 prot_Q06510 [cytoplasm] -> cardiolipin (1-16:0, 2-18:1, 3-16:1, 4-16:1) [mitochondrial membrane] + 1-acylglycerophosphocholine (16:0) [mitochondrial membrane] | several | - | TAZ1 | -
CL (1-16:0, 2-18:1, 3-16:1, 4-16:1) phospholipase (1-position), mitochondrial membrane (No1) | H2O [mitochondrial membrane] + cardiolipin (1-16:0, 2-18:1, 3-16:1, 4-16:1) [mitochondrial membrane] + 1.7253e-06 prot_P53264 [cytoplasm] -> H+ [mitochondrial membrane] + palmitate [mitochondrial membrane] + monolysocardiolipin (2-18:1, 3-16:1, 4-16:1) [mitochondrial membrane] | several | - | CLD1 | -
MLCL (1-16:0, 2-18:1, 4-16:1):PC (1-16:0, 2-16:1) acyltransferase, mitochondrial membrane (reversible) (No1) | cardiolipin (1-16:0, 2-18:1, 3-16:1, 4-16:1) [mitochondrial membrane] + 1-acylglycerophosphocholine (16:0) [mitochondrial membrane] + 8.2305e-06 prot_Q06510 [cytoplasm] -> monolysocardiolipin (1-16:0, 2-18:1, 4-16:1) [mitochondrial membrane] + phosphatidylcholine (1-16:0, 2-16:1) [mitochondrial membrane] | several | - | TAZ1 | -
MLCL (1-16:0, 2-18:1, 4-16:1):PC (1-16:1, 2-16:1) acyltransferase, mitochondrial membrane (No1) | monolysocardiolipin (1-16:0, 2-18:1, 4-16:1) [mitochondrial membrane] + phosphatidylcholine (1-16:1, 2-16:1) [mitochondrial membrane] + 8.2305e-06 prot_Q06510 [cytoplasm] -> cardiolipin (1-16:0, 2-18:1, 3-16:1, 4-16:1) [mitochondrial membrane] + 1-acylglycerophosphocholine (16:1) [mitochondrial membrane] | several | - | TAZ1 | -
MLCL (1-16:0, 2-18:1, 4-16:1):PC (1-16:1, 2-16:1) acyltransferase, mitochondrial membrane (reversible) (No1) | cardiolipin (1-16:0, 2-18:1, 3-16:1, 4-16:1) [mitochondrial membrane] + 1-acylglycerophosphocholine (16:1) [mitochondrial membrane] + 8.2305e-06 prot_Q06510 [cytoplasm] -> monolysocardiolipin (1-16:0, 2-18:1, 4-16:1) [mitochondrial membrane] + phosphatidylcholine (1-16:1, 2-16:1) [mitochondrial membrane] | several | - | TAZ1 | -
MLCL (1-16:0, 2-18:1, 4-16:1):PC (1-18:0, 2-16:1) acyltransferase, mitochondrial membrane (No1) | monolysocardiolipin (1-16:0, 2-18:1, 4-16:1) [mitochondrial membrane] + phosphatidylcholine (1-18:0, 2-16:1) [mitochondrial membrane] + 8.2305e-06 prot_Q06510 [cytoplasm] -> cardiolipin (1-16:0, 2-18:1, 3-16:1, 4-16:1) [mitochondrial membrane] + 1-acylglycerophosphocholine (18:0) [mitochondrial membrane] | several | - | TAZ1 | -
MLCL (1-16:0, 2-18:1, 4-16:1):PC (1-18:0, 2-16:1) acyltransferase, mitochondrial membrane (reversible) (No1) | cardiolipin (1-16:0, 2-18:1, 3-16:1, 4-16:1) [mitochondrial membrane] + 1-acylglycerophosphocholine (18:0) [mitochondrial membrane] + 8.2305e-06 prot_Q06510 [cytoplasm] -> monolysocardiolipin (1-16:0, 2-18:1, 4-16:1) [mitochondrial membrane] + phosphatidylcholine (1-18:0, 2-16:1) [mitochondrial membrane] | several | - | TAZ1 | -
MLCL (1-16:0, 2-18:1, 4-16:1):PC (1-18:1, 2-16:1) acyltransferase, mitochondrial membrane (No1) | monolysocardiolipin (1-16:0, 2-18:1, 4-16:1) [mitochondrial membrane] + phosphatidylcholine (1-18:1, 2-16:1) [mitochondrial membrane] + 8.2305e-06 prot_Q06510 [cytoplasm] -> cardiolipin (1-16:0, 2-18:1, 3-16:1, 4-16:1) [mitochondrial membrane] + 1-acylglycerophosphocholine (18:1) [mitochondrial membrane] | several | - | TAZ1 | -
MLCL (1-16:0, 2-18:1, 4-16:1):PC (1-18:1, 2-16:1) acyltransferase, mitochondrial membrane (reversible) (No1) | cardiolipin (1-16:0, 2-18:1, 3-16:1, 4-16:1) [mitochondrial membrane] + 1-acylglycerophosphocholine (18:1) [mitochondrial membrane] + 8.2305e-06 prot_Q06510 [cytoplasm] -> monolysocardiolipin (1-16:0, 2-18:1, 4-16:1) [mitochondrial membrane] + phosphatidylcholine (1-18:1, 2-16:1) [mitochondrial membrane] | several | - | TAZ1 | -
MLCL (1-16:0, 2-18:1, 4-16:1):PC (1-16:1, 2-18:1) acyltransferase, mitochondrial membrane (No1) | monolysocardiolipin (1-16:0, 2-18:1, 4-16:1) [mitochondrial membrane] + phosphatidylcholine (1-16:1, 2-18:1) [mitochondrial membrane] + 8.2305e-06 prot_Q06510 [cytoplasm] -> cardiolipin (1-16:0, 2-18:1, 3-18:1, 4-16:1) [mitochondrial membrane] + 1-acylglycerophosphocholine (16:1) [mitochondrial membrane] | several | - | TAZ1 | -
MLCL (1-16:0, 2-18:1, 4-16:1):PC (1-16:1, 2-18:1) acyltransferase, mitochondrial membrane (reversible) (No1) | cardiolipin (1-16:0, 2-18:1, 3-18:1, 4-16:1) [mitochondrial membrane] + 1-acylglycerophosphocholine (16:1) [mitochondrial membrane] + 8.2305e-06 prot_Q06510 [cytoplasm] -> monolysocardiolipin (1-16:0, 2-18:1, 4-16:1) [mitochondrial membrane] + phosphatidylcholine (1-16:1, 2-18:1) [mitochondrial membrane] | several | - | TAZ1 | -
MLCL (1-16:0, 2-18:1, 4-16:1):PC (1-18:0, 2-18:1) acyltransferase, mitochondrial membrane (No1) | monolysocardiolipin (1-16:0, 2-18:1, 4-16:1) [mitochondrial membrane] + phosphatidylcholine (1-18:0, 2-18:1) [mitochondrial membrane] + 8.2305e-06 prot_Q06510 [cytoplasm] -> cardiolipin (1-16:0, 2-18:1, 3-18:1, 4-16:1) [mitochondrial membrane] + 1-acylglycerophosphocholine (18:0) [mitochondrial membrane] | several | - | TAZ1 | -
MLCL (1-16:0, 2-18:1, 4-16:1):PC (1-18:0, 2-18:1) acyltransferase, mitochondrial membrane (reversible) (No1) | cardiolipin (1-16:0, 2-18:1, 3-18:1, 4-16:1) [mitochondrial membrane] + 1-acylglycerophosphocholine (18:0) [mitochondrial membrane] + 8.2305e-06 prot_Q06510 [cytoplasm] -> monolysocardiolipin (1-16:0, 2-18:1, 4-16:1) [mitochondrial membrane] + phosphatidylcholine (1-18:0, 2-18:1) [mitochondrial membrane] | several | - | TAZ1 | -
MLCL (1-16:0, 2-18:1, 4-16:1):PC (1-18:1, 2-18:1) acyltransferase, mitochondrial membrane (No1) | monolysocardiolipin (1-16:0, 2-18:1, 4-16:1) [mitochondrial membrane] + phosphatidylcholine (1-18:1, 2-18:1) [mitochondrial membrane] + 8.2305e-06 prot_Q06510 [cytoplasm] -> cardiolipin (1-16:0, 2-18:1, 3-18:1, 4-16:1) [mitochondrial membrane] + 1-acylglycerophosphocholine (18:1) [mitochondrial membrane] | several | - | TAZ1 | -
MLCL (1-16:0, 2-18:1, 4-16:1):PC (1-18:1, 2-18:1) acyltransferase, mitochondrial membrane (reversible) (No1) | cardiolipin (1-16:0, 2-18:1, 3-18:1, 4-16:1) [mitochondrial membrane] + 1-acylglycerophosphocholine (18:1) [mitochondrial membrane] + 8.2305e-06 prot_Q06510 [cytoplasm] -> monolysocardiolipin (1-16:0, 2-18:1, 4-16:1) [mitochondrial membrane] + phosphatidylcholine (1-18:1, 2-18:1) [mitochondrial membrane] | several | - | TAZ1 | -
MLCL (1-18:0, 2-16:1, 4-18:1):PC (1-18:1, 2-18:1) acyltransferase, mitochondrial membrane (No1) | monolysocardiolipin (1-18:0, 2-16:1, 4-18:1) [mitochondrial membrane] + phosphatidylcholine (1-18:1, 2-18:1) [mitochondrial membrane] + 8.2305e-06 prot_Q06510 [cytoplasm] -> 1-acylglycerophosphocholine (18:1) [mitochondrial membrane] + cardiolipin (1-18:0, 2-16:1, 3-18:1, 4-18:1) [mitochondrial membrane] | several | - | TAZ1 | -
MLCL (1-18:1, 2-16:1, 4-18:1):PC (1-18:1, 2-18:1) acyltransferase, mitochondrial membrane (reversible) (No1) | 1-acylglycerophosphocholine (18:1) [mitochondrial membrane] + cardiolipin (1-18:1, 2-16:1, 3-18:1, 4-18:1) [mitochondrial membrane] + 8.2305e-06 prot_Q06510 [cytoplasm] -> monolysocardiolipin (1-18:1, 2-16:1, 4-18:1) [mitochondrial membrane] + phosphatidylcholine (1-18:1, 2-18:1) [mitochondrial membrane] | several | - | TAZ1 | -
MLCL (1-18:1, 2-16:1, 4-18:1):PC (1-18:0, 2-18:1) acyltransferase, mitochondrial membrane (No1) | monolysocardiolipin (1-18:1, 2-16:1, 4-18:1) [mitochondrial membrane] + phosphatidylcholine (1-18:0, 2-18:1) [mitochondrial membrane] + 8.2305e-06 prot_Q06510 [cytoplasm] -> 1-acylglycerophosphocholine (18:0) [mitochondrial membrane] + cardiolipin (1-18:1, 2-16:1, 3-18:1, 4-18:1) [mitochondrial membrane] | several | - | TAZ1 | -
MLCL (1-16:0, 2-16:1, 4-18:1):PC (1-18:0, 2-18:1) acyltransferase, mitochondrial membrane (reversible) (No1) | 1-acylglycerophosphocholine (18:0) [mitochondrial membrane] + cardiolipin (1-16:0, 2-16:1, 3-18:1, 4-18:1) [mitochondrial membrane] + 8.2305e-06 prot_Q06510 [cytoplasm] -> monolysocardiolipin (1-16:0, 2-16:1, 4-18:1) [mitochondrial membrane] + phosphatidylcholine (1-18:0, 2-18:1) [mitochondrial membrane] | several | - | TAZ1 | -
MLCL (1-18:0, 2-16:1, 4-18:1):PC (1-18:0, 2-18:1) acyltransferase, mitochondrial membrane (No1) | monolysocardiolipin (1-18:0, 2-16:1, 4-18:1) [mitochondrial membrane] + phosphatidylcholine (1-18:0, 2-18:1) [mitochondrial membrane] + 8.2305e-06 prot_Q06510 [cytoplasm] -> 1-acylglycerophosphocholine (18:0) [mitochondrial membrane] + cardiolipin (1-18:0, 2-16:1, 3-18:1, 4-18:1) [mitochondrial membrane] | several | - | TAZ1 | -
MLCL (1-16:1, 2-16:1, 4-18:1):PC (1-18:0, 2-18:1) acyltransferase, mitochondrial membrane (reversible) (No1) | 1-acylglycerophosphocholine (18:0) [mitochondrial membrane] + cardiolipin (1-16:1, 2-16:1, 3-18:1, 4-18:1) [mitochondrial membrane] + 8.2305e-06 prot_Q06510 [cytoplasm] -> monolysocardiolipin (1-16:1, 2-16:1, 4-18:1) [mitochondrial membrane] + phosphatidylcholine (1-18:0, 2-18:1) [mitochondrial membrane] | several | - | TAZ1 | -
MLCL (1-16:0, 2-18:1, 4-18:1):PC (1-18:0, 2-18:1) acyltransferase, mitochondrial membrane (No1) | monolysocardiolipin (1-16:0, 2-18:1, 4-18:1) [mitochondrial membrane] + phosphatidylcholine (1-18:0, 2-18:1) [mitochondrial membrane] + 8.2305e-06 prot_Q06510 [cytoplasm] -> 1-acylglycerophosphocholine (18:0) [mitochondrial membrane] + cardiolipin (1-16:0, 2-18:1, 3-18:1, 4-18:1) [mitochondrial membrane] | several | - | TAZ1 | -
MLCL (1-18:0, 2-16:1, 4-18:1):PC (1-18:0, 2-18:1) acyltransferase, mitochondrial membrane (reversible) (No1) | 1-acylglycerophosphocholine (18:0) [mitochondrial membrane] + cardiolipin (1-18:0, 2-16:1, 3-18:1, 4-18:1) [mitochondrial membrane] + 8.2305e-06 prot_Q06510 [cytoplasm] -> monolysocardiolipin (1-18:0, 2-16:1, 4-18:1) [mitochondrial membrane] + phosphatidylcholine (1-18:0, 2-18:1) [mitochondrial membrane] | several | - | TAZ1 | -
MLCL (1-16:1, 2-18:1, 4-18:1):PC (1-18:0, 2-18:1) acyltransferase, mitochondrial membrane (No1) | monolysocardiolipin (1-16:1, 2-18:1, 4-18:1) [mitochondrial membrane] + phosphatidylcholine (1-18:0, 2-18:1) [mitochondrial membrane] + 8.2305e-06 prot_Q06510 [cytoplasm] -> 1-acylglycerophosphocholine (18:0) [mitochondrial membrane] + cardiolipin (1-16:1, 2-18:1, 3-18:1, 4-18:1) [mitochondrial membrane] | several | - | TAZ1 | -
MLCL (1-18:1, 2-16:1, 4-18:1):PC (1-18:0, 2-18:1) acyltransferase, mitochondrial membrane (reversible) (No1) | 1-acylglycerophosphocholine (18:0) [mitochondrial membrane] + cardiolipin (1-18:1, 2-16:1, 3-18:1, 4-18:1) [mitochondrial membrane] + 8.2305e-06 prot_Q06510 [cytoplasm] -> monolysocardiolipin (1-18:1, 2-16:1, 4-18:1) [mitochondrial membrane] + phosphatidylcholine (1-18:0, 2-18:1) [mitochondrial membrane] | several | - | TAZ1 | -
MLCL (1-18:1, 2-16:1, 4-18:1):PC (1-18:1, 2-18:1) acyltransferase, mitochondrial membrane (No1) | monolysocardiolipin (1-18:1, 2-16:1, 4-18:1) [mitochondrial membrane] + phosphatidylcholine (1-18:1, 2-18:1) [mitochondrial membrane] + 8.2305e-06 prot_Q06510 [cytoplasm] -> 1-acylglycerophosphocholine (18:1) [mitochondrial membrane] + cardiolipin (1-18:1, 2-16:1, 3-18:1, 4-18:1) [mitochondrial membrane] | several | - | TAZ1 | -
MLCL (1-16:0, 2-18:1, 4-18:1):PC (1-18:1, 2-16:1) acyltransferase, mitochondrial membrane (reversible) (No1) | cardiolipin (1-16:0, 2-18:1, 3-16:1, 4-18:1) [mitochondrial membrane] + 1-acylglycerophosphocholine (18:1) [mitochondrial membrane] + 8.2305e-06 prot_Q06510 [cytoplasm] -> monolysocardiolipin (1-16:0, 2-18:1, 4-18:1) [mitochondrial membrane] + phosphatidylcholine (1-18:1, 2-16:1) [mitochondrial membrane] | several | - | TAZ1 | -
MLCL (1-16:0, 2-18:1, 4-18:1):PC (1-16:0, 2-16:1) acyltransferase, mitochondrial membrane (No1) | monolysocardiolipin (1-16:0, 2-18:1, 4-18:1) [mitochondrial membrane] + phosphatidylcholine (1-16:0, 2-16:1) [mitochondrial membrane] + 8.2305e-06 prot_Q06510 [cytoplasm] -> cardiolipin (1-16:0, 2-18:1, 3-16:1, 4-18:1) [mitochondrial membrane] + 1-acylglycerophosphocholine (16:0) [mitochondrial membrane] | several | - | TAZ1 | -
CL (1-16:0, 2-18:1, 3-16:1, 4-18:1) phospholipase (1-position), mitochondrial membrane (No1) | H2O [mitochondrial membrane] + cardiolipin (1-16:0, 2-18:1, 3-16:1, 4-18:1) [mitochondrial membrane] + 1.7253e-06 prot_P53264 [cytoplasm] -> H+ [mitochondrial membrane] + palmitate [mitochondrial membrane] + monolysocardiolipin (2-18:1, 3-16:1, 4-18:1) [mitochondrial membrane] | several | - | CLD1 | -
MLCL (1-16:0, 2-18:1, 4-18:1):PC (1-16:0, 2-16:1) acyltransferase, mitochondrial membrane (reversible) (No1) | cardiolipin (1-16:0, 2-18:1, 3-16:1, 4-18:1) [mitochondrial membrane] + 1-acylglycerophosphocholine (16:0) [mitochondrial membrane] + 8.2305e-06 prot_Q06510 [cytoplasm] -> monolysocardiolipin (1-16:0, 2-18:1, 4-18:1) [mitochondrial membrane] + phosphatidylcholine (1-16:0, 2-16:1) [mitochondrial membrane] | several | - | TAZ1 | -
MLCL (1-16:0, 2-18:1, 4-18:1):PC (1-16:1, 2-16:1) acyltransferase, mitochondrial membrane (No1) | monolysocardiolipin (1-16:0, 2-18:1, 4-18:1) [mitochondrial membrane] + phosphatidylcholine (1-16:1, 2-16:1) [mitochondrial membrane] + 8.2305e-06 prot_Q06510 [cytoplasm] -> cardiolipin (1-16:0, 2-18:1, 3-16:1, 4-18:1) [mitochondrial membrane] + 1-acylglycerophosphocholine (16:1) [mitochondrial membrane] | several | - | TAZ1 | -
MLCL (1-16:0, 2-18:1, 4-18:1):PC (1-16:1, 2-16:1) acyltransferase, mitochondrial membrane (reversible) (No1) | cardiolipin (1-16:0, 2-18:1, 3-16:1, 4-18:1) [mitochondrial membrane] + 1-acylglycerophosphocholine (16:1) [mitochondrial membrane] + 8.2305e-06 prot_Q06510 [cytoplasm] -> monolysocardiolipin (1-16:0, 2-18:1, 4-18:1) [mitochondrial membrane] + phosphatidylcholine (1-16:1, 2-16:1) [mitochondrial membrane] | several | - | TAZ1 | -
MLCL (1-16:0, 2-18:1, 4-18:1):PC (1-18:0, 2-16:1) acyltransferase, mitochondrial membrane (No1) | monolysocardiolipin (1-16:0, 2-18:1, 4-18:1) [mitochondrial membrane] + phosphatidylcholine (1-18:0, 2-16:1) [mitochondrial membrane] + 8.2305e-06 prot_Q06510 [cytoplasm] -> cardiolipin (1-16:0, 2-18:1, 3-16:1, 4-18:1) [mitochondrial membrane] + 1-acylglycerophosphocholine (18:0) [mitochondrial membrane] | several | - | TAZ1 | -
MLCL (1-16:0, 2-18:1, 4-18:1):PC (1-18:0, 2-16:1) acyltransferase, mitochondrial membrane (reversible) (No1) | cardiolipin (1-16:0, 2-18:1, 3-16:1, 4-18:1) [mitochondrial membrane] + 1-acylglycerophosphocholine (18:0) [mitochondrial membrane] + 8.2305e-06 prot_Q06510 [cytoplasm] -> monolysocardiolipin (1-16:0, 2-18:1, 4-18:1) [mitochondrial membrane] + phosphatidylcholine (1-18:0, 2-16:1) [mitochondrial membrane] | several | - | TAZ1 | -
MLCL (1-16:0, 2-18:1, 4-18:1):PC (1-18:1, 2-16:1) acyltransferase, mitochondrial membrane (No1) | monolysocardiolipin (1-16:0, 2-18:1, 4-18:1) [mitochondrial membrane] + phosphatidylcholine (1-18:1, 2-16:1) [mitochondrial membrane] + 8.2305e-06 prot_Q06510 [cytoplasm] -> cardiolipin (1-16:0, 2-18:1, 3-16:1, 4-18:1) [mitochondrial membrane] + 1-acylglycerophosphocholine (18:1) [mitochondrial membrane] | several | - | TAZ1 | -
MLCL (1-16:0, 2-18:1, 4-18:1):PC (1-18:1, 2-18:1) acyltransferase, mitochondrial membrane (reversible) (No1) | 1-acylglycerophosphocholine (18:1) [mitochondrial membrane] + cardiolipin (1-16:0, 2-18:1, 3-18:1, 4-18:1) [mitochondrial membrane] + 8.2305e-06 prot_Q06510 [cytoplasm] -> monolysocardiolipin (1-16:0, 2-18:1, 4-18:1) [mitochondrial membrane] + phosphatidylcholine (1-18:1, 2-18:1) [mitochondrial membrane] | several | - | TAZ1 | -
MLCL (1-16:0, 2-18:1, 4-18:1):PC (1-16:0, 2-18:1) acyltransferase, mitochondrial membrane (No1) | monolysocardiolipin (1-16:0, 2-18:1, 4-18:1) [mitochondrial membrane] + phosphatidylcholine (1-16:0, 2-18:1) [mitochondrial membrane] + 8.2305e-06 prot_Q06510 [cytoplasm] -> 1-acylglycerophosphocholine (16:0) [mitochondrial membrane] + cardiolipin (1-16:0, 2-18:1, 3-18:1, 4-18:1) [mitochondrial membrane] | several | - | TAZ1 | -
MLCL (1-18:0, 2-16:1, 4-18:1):PC (1-16:0, 2-18:1) acyltransferase, mitochondrial membrane (reversible) (No1) | 1-acylglycerophosphocholine (16:0) [mitochondrial membrane] + cardiolipin (1-18:0, 2-16:1, 3-18:1, 4-18:1) [mitochondrial membrane] + 8.2305e-06 prot_Q06510 [cytoplasm] -> monolysocardiolipin (1-18:0, 2-16:1, 4-18:1) [mitochondrial membrane] + phosphatidylcholine (1-16:0, 2-18:1) [mitochondrial membrane] | several | - | TAZ1 | -
MLCL (1-18:1, 2-16:1, 4-18:1):PC (1-16:0, 2-18:1) acyltransferase, mitochondrial membrane (reversible) (No1) | 1-acylglycerophosphocholine (16:0) [mitochondrial membrane] + cardiolipin (1-18:1, 2-16:1, 3-18:1, 4-18:1) [mitochondrial membrane] + 8.2305e-06 prot_Q06510 [cytoplasm] -> monolysocardiolipin (1-18:1, 2-16:1, 4-18:1) [mitochondrial membrane] + phosphatidylcholine (1-16:0, 2-18:1) [mitochondrial membrane] | several | - | TAZ1 | -
MLCL (1-16:0, 2-18:1, 4-18:1):PC (1-16:0, 2-18:1) acyltransferase, mitochondrial membrane (reversible) (No1) | 1-acylglycerophosphocholine (16:0) [mitochondrial membrane] + cardiolipin (1-16:0, 2-18:1, 3-18:1, 4-18:1) [mitochondrial membrane] + 8.2305e-06 prot_Q06510 [cytoplasm] -> monolysocardiolipin (1-16:0, 2-18:1, 4-18:1) [mitochondrial membrane] + phosphatidylcholine (1-16:0, 2-18:1) [mitochondrial membrane] | several | - | TAZ1 | -
MLCL (1-16:0, 2-18:1, 4-18:1):PC (1-16:1, 2-18:1) acyltransferase, mitochondrial membrane (No1) | monolysocardiolipin (1-16:0, 2-18:1, 4-18:1) [mitochondrial membrane] + phosphatidylcholine (1-16:1, 2-18:1) [mitochondrial membrane] + 8.2305e-06 prot_Q06510 [cytoplasm] -> 1-acylglycerophosphocholine (16:1) [mitochondrial membrane] + cardiolipin (1-16:0, 2-18:1, 3-18:1, 4-18:1) [mitochondrial membrane] | several | - | TAZ1 | -
MLCL (1-18:0, 2-16:1, 4-18:1):PC (1-16:1, 2-18:1) acyltransferase, mitochondrial membrane (reversible) (No1) | 1-acylglycerophosphocholine (16:1) [mitochondrial membrane] + cardiolipin (1-18:0, 2-16:1, 3-18:1, 4-18:1) [mitochondrial membrane] + 8.2305e-06 prot_Q06510 [cytoplasm] -> monolysocardiolipin (1-18:0, 2-16:1, 4-18:1) [mitochondrial membrane] + phosphatidylcholine (1-16:1, 2-18:1) [mitochondrial membrane] | several | - | TAZ1 | -
MLCL (1-16:1, 2-18:1, 4-18:1):PC (1-16:1, 2-18:1) acyltransferase, mitochondrial membrane (No1) | monolysocardiolipin (1-16:1, 2-18:1, 4-18:1) [mitochondrial membrane] + phosphatidylcholine (1-16:1, 2-18:1) [mitochondrial membrane] + 8.2305e-06 prot_Q06510 [cytoplasm] -> 1-acylglycerophosphocholine (16:1) [mitochondrial membrane] + cardiolipin (1-16:1, 2-18:1, 3-18:1, 4-18:1) [mitochondrial membrane] | several | - | TAZ1 | -
MLCL (1-18:1, 2-16:1, 4-18:1):PC (1-16:1, 2-18:1) acyltransferase, mitochondrial membrane (reversible) (No1) | 1-acylglycerophosphocholine (16:1) [mitochondrial membrane] + cardiolipin (1-18:1, 2-16:1, 3-18:1, 4-18:1) [mitochondrial membrane] + 8.2305e-06 prot_Q06510 [cytoplasm] -> monolysocardiolipin (1-18:1, 2-16:1, 4-18:1) [mitochondrial membrane] + phosphatidylcholine (1-16:1, 2-18:1) [mitochondrial membrane] | several | - | TAZ1 | -
MLCL (1-16:0, 2-18:1, 4-18:1):PC (1-16:1, 2-18:1) acyltransferase, mitochondrial membrane (reversible) (No1) | 1-acylglycerophosphocholine (16:1) [mitochondrial membrane] + cardiolipin (1-16:0, 2-18:1, 3-18:1, 4-18:1) [mitochondrial membrane] + 8.2305e-06 prot_Q06510 [cytoplasm] -> monolysocardiolipin (1-16:0, 2-18:1, 4-18:1) [mitochondrial membrane] + phosphatidylcholine (1-16:1, 2-18:1) [mitochondrial membrane] | several | - | TAZ1 | -